A KEGG organism pathway
Organism: Planococcus sp. PAMC 21323 (Prokaryotes > Bacteria > Bacilli > Planococcus)
Derived from the reference map by orthology, which does not show that the pathway is active here.

## Reaction sequence 1
Step 1: D-Fructose 6-phosphate + D-Glyceraldehyde 3-phosphate <=> D-Erythrose 4-phosphate + D-Xylulose 5-phosphate (R01067, EC 2.2.1.1). Catalysed by transketolase: Plano_1836.
Step 2: D-Erythrose 4-phosphate + D-Fructose 6-phosphate <=> Sedoheptulose 7-phosphate + D-Glyceraldehyde 3-phosphate. Sedoheptulose 7-phosphate + D-Glyceraldehyde 3-phosphate <=> D-Erythrose 4-phosphate + D-Fructose 6-phosphate (R08575, EC 2.2.1.2). Catalysed by transaldolase: Plano_2416.
Step 3: Sedoheptulose 7-phosphate + D-Glyceraldehyde 3-phosphate <=> D-Ribose 5-phosphate + D-Xylulose 5-phosphate (R01641, EC 2.2.1.1). Catalysed by transketolase: Plano_1836.
Step 4: D-Xylulose 5-phosphate <=> D-Ribulose 5-phosphate. D-Ribulose 5-phosphate <=> D-Xylulose 5-phosphate (R01529, EC 5.1.3.1). Catalysed by ribulose-phosphate 3-epimerase: Plano_1932.
Step 5: D-Ribulose 5-phosphate <=> D-Ribose 5-phosphate. D-Ribose 5-phosphate <=> D-Ribulose 5-phosphate (R01056, EC 5.3.1.6). Catalysed by ribose 5-phosphate isomerase A: Plano_2690; ribose 5-phosphate isomerase B: Plano_2406.

## Reaction sequence 2 (genes listed for only part of it)
Step 1: beta-D-Glucose 6-phosphate => D-Glucono-1,5-lactone 6-phosphate. Reaction R02736 or R10907. No gene is listed for this step.
Step 2: D-Glucono-1,5-lactone 6-phosphate => 6-Phospho-D-gluconate. D-Glucono-1,5-lactone 6-phosphate + H2O <=> 6-Phospho-D-gluconate (R02035, EC 3.1.1.31). Catalysed by 6-phosphogluconolactonase: Plano_0245.
Step 3: 6-Phospho-D-gluconate => D-Ribulose 5-phosphate. 6-Phospho-D-gluconate + NADP+ <=> D-Ribulose 5-phosphate + CO2 + NADPH + H+ (R01528, EC 1.1.1.44). Catalysed by 6-phosphogluconate dehydrogenase: Plano_2700, Plano_2933. Alternatively: 6-Phospho-D-gluconate + NAD+ <=> D-Ribulose 5-phosphate + CO2 + NADH + H+ (R10221, EC 1.1.1.343). Catalysed by 6-phosphogluconate dehydrogenase: Plano_2700, Plano_2933.
Step 4: D-Ribulose 5-phosphate <=> D-Xylulose 5-phosphate. Reaction R01529 (Plano_1932), as in step 4 of reaction sequence 1.
Step 5: From the product of step 3: D-Ribulose 5-phosphate <=> D-Ribose 5-phosphate. Reaction R01056 (Plano_2690, Plano_2406), as in step 5 of reaction sequence 1.
Step 6: D-Ribose 5-phosphate + D-Xylulose 5-phosphate <=> Sedoheptulose 7-phosphate + D-Glyceraldehyde 3-phosphate. Reaction R01641 (Plano_1836), as in step 3 of reaction sequence 1.
Step 7: Sedoheptulose 7-phosphate + D-Glyceraldehyde 3-phosphate <=> D-Erythrose 4-phosphate + D-Fructose 6-phosphate. Reaction R08575 (Plano_2416), as in step 2 of reaction sequence 1.
Step 8: D-Erythrose 4-phosphate + D-Xylulose 5-phosphate <=> D-Fructose 6-phosphate + D-Glyceraldehyde 3-phosphate. Reaction R01067 (Plano_1836), as in step 1 of reaction sequence 1.
Step 9: D-Fructose 6-phosphate <=> alpha-D-Glucose 6-phosphate. alpha-D-Glucose 6-phosphate <=> D-Fructose 6-phosphate (R13199, EC 5.3.1.9). Catalysed by glucose-6-phosphate isomerase: Plano_0706.
Step 10: alpha-D-Glucose 6-phosphate <=> beta-D-Glucose 6-phosphate (R02739, EC 5.3.1.9). Catalysed by glucose-6-phosphate isomerase: Plano_0706.

## Reaction sequence 3 (genes listed for only part of it)
Step 1: D-Ribulose 5-phosphate + Formaldehyde <=> D-arabino-Hex-3-ulose 6-phosphate. Reaction R05338. No gene is listed for this step.
Step 2: D-arabino-Hex-3-ulose 6-phosphate <=> D-Fructose 6-phosphate. Reaction R05339. No gene is listed for this step.
Step 3: D-Fructose 6-phosphate => D-Fructose 1,6-bisphosphate. ATP + D-Fructose 6-phosphate <=> ADP + D-Fructose 1,6-bisphosphate (R00756, EC 2.7.1.11). Catalysed by 6-phosphofructokinase 1: Plano_1105.
Step 4: D-Fructose 1,6-bisphosphate <=> D-Glyceraldehyde 3-phosphate. D-Fructose 1,6-bisphosphate <=> Glycerone phosphate + D-Glyceraldehyde 3-phosphate (R01068, EC 4.1.2.13). Catalysed by fructose-bisphosphate aldolase, class I: Plano_0661; fructose-bisphosphate aldolase, class II: Plano_2417.

## Further reactions
2-Dehydro-3-deoxy-6-phospho-D-gluconate <=> D-Glyceraldehyde 3-phosphate + Pyruvate (R05605, EC 4.1.2.14). Catalysed by 2-dehydro-3-deoxyphosphogluconate aldolase / (4S)-4-hydroxy-2-oxoglutarate aldolase: Plano_2695, Plano_0206.
D-Ribose 5-phosphate <=> 5-Phospho-alpha-D-ribose 1-diphosphate. ATP + D-Ribose 5-phosphate <=> AMP + 5-Phospho-alpha-D-ribose 1-diphosphate (R01049, EC 2.7.6.1). Catalysed by ribose-phosphate pyrophosphokinase: Plano_2840, Plano_3064.
2-Dehydro-3-deoxy-D-gluconate => 2-Dehydro-3-deoxy-6-phospho-D-gluconate. ATP + 2-Dehydro-3-deoxy-D-gluconate <=> ADP + 2-Dehydro-3-deoxy-6-phospho-D-gluconate (R01541, EC 2.7.1.45). Catalysed by 2-dehydro-3-deoxygluconokinase: Plano_2696, Plano_0200.
D-Fructose 1,6-bisphosphate => D-Fructose 6-phosphate. D-Fructose 1,6-bisphosphate + H2O <=> D-Fructose 6-phosphate + Orthophosphate (R00762, EC 3.1.3.11). Catalysed by fructose-1,6-bisphosphatase II: Plano_2414; fructose-1,6-bisphosphatase III: Plano_1413.
alpha-D-Glucose 6-phosphate <=> beta-D-Fructose 6-phosphate (R02740, EC 5.3.1.9). Catalysed by glucose-6-phosphate isomerase: Plano_0706.
D-Gluconic acid => 6-Phospho-D-gluconate. ATP + D-Gluconic acid <=> ADP + 6-Phospho-D-gluconate (R01737, EC 2.7.1.12). Catalysed by gluconokinase: Plano_2931, Plano_2689.
D-Gluconic acid => 2-Keto-D-gluconic acid. D-Gluconic acid + FAD <=> 2-Keto-D-gluconic acid + FADH2 (R01741, EC 1.1.99.3). Catalysed by gluconate 2-dehydrogenase alpha chain: Plano_0304; gluconate 2-dehydrogenase gamma chain: Plano_0303.
D-Ribose <=> D-Ribose 5-phosphate. ATP + D-Ribose <=> ADP + D-Ribose 5-phosphate (R01051, EC 2.7.1.15). Catalysed by ribokinase: Plano_2565.
alpha-D-Ribose 1-phosphate <=> D-Ribose 5-phosphate (R01057, EC 5.4.2.2, 5.4.2.7). Catalysed by phosphoglucomutase: Plano_0829; phosphopentomutase: Plano_1824.
2-Deoxy-D-ribose 1-phosphate <=> 2-Deoxy-D-ribose 5-phosphate (R02749, EC 5.4.2.7). Catalysed by phosphopentomutase: Plano_1824.
2-Deoxy-D-ribose 5-phosphate <=> D-Glyceraldehyde 3-phosphate. 2-Deoxy-D-ribose 5-phosphate <=> D-Glyceraldehyde 3-phosphate + Acetaldehyde (R01066, EC 4.1.2.4). Catalysed by deoxyribose-phosphate aldolase: Plano_1271.
Deoxyribose <=> 2-Deoxy-D-ribose 5-phosphate. 2-Deoxy-D-ribose 5-phosphate + ADP <=> Deoxyribose + ATP (R02750, EC 2.7.1.15). Catalysed by ribokinase: Plano_2565.

Name of this pathway: Pentose phosphate pathway - Planococcus sp. PAMC 21323
KEGG pathway pln00030
Class: Metabolism > Carbohydrate metabolism

The pentose phosphate pathway is a process of glucose turnover that produces NADPH as reducing equivalents and pentoses as essential parts of nucleotides. There are two different phases in the pathway. One is irreversible oxidative phase in which glucose-6P is converted to ribulose-5P by oxidative decarboxylation, and NADPH is generated. The other is reversible non-oxidative phase in which phosphorylated sugars are interconverted to generate xylulose-5P, ribulose-5P, and ribose-5P. Phosphoribosyl pyrophosphate (PRPP) formed from ribose-5P is an activated compound used in the biosynthesis of histidine and purine/pyrimidine nucleotides. This pathway map also shows the Entner-Doudoroff pathway where 6-P-gluconate is dehydrated and then cleaved into pyruvate and glyceraldehyde-3P.

## Modules complete in this genome
PRPP biosynthesis, ribose-5P => PRPP (M00005)
Pentose phosphate pathway, non-oxidative phase, fructose-6P => ribose-5P (M00007)
